# Viral life cycle - HIV-1 - Bifidobacterium adolescentis 22L
KEGG pathway badl03250
Organism: Bifidobacterium adolescentis 22L (Prokaryotes > Bacteria > Actinomycetota > Bifidobacterium)
The steps and any description are KEGG's general ones. This genome's genes are matched to them by orthology.
Class: Genetic Information Processing > Information processing in viruses

## Genes
  BADO_1053: peptidyl-prolyl cis-trans isomerase [K03767; EC 5.2.1.8]
